One subsystem of GCF_017165195.1 (allons42/eBiota), a genome-scale metabolic model of an organism or community that the file does not name: 17 reactions and 9 genes.
The model file names no subsystems; reactions are grouped by the subsystem or pathway that their identifiers have in BiGG, VMH, KEGG or MetaCyc, so a group may be only a fragment of its pathway.

reaction | equation | compartment | EC | gene rule | PMID
Lysine oxygenase | L-Lysine + O2 -> CO2 + H+ + H2O + 5-Aminopentanamide | cytosol | 1.13.12.2 | - | -
APENTAMAH | H2O + 5-Aminopentanamide -> 5-Aminopentanoate + Ammonia | cytosol | 3.5.1.30 | WP_060098773.1 | -
5-aminopentanoate:2-oxoglutarate aminotransferase | 2-Oxoglutarate + 5-Aminopentanoate <-> L-Glutamate + 5-Oxopentanoate | cytosol | 2.6.1.48 | - | -
2 aminoadipate transaminase | L-Glutamate + 2 Oxoadipate <-> 2-Oxoglutarate + L 2 Aminoadipate | cytosol | 2.6.1.39 | - | -
D Lysine2 oxoglutarate aminotransferase | 2-Oxoglutarate + D-Lysine <-> D-Glutamate + 6-Amino-2-oxohexanoate | cytosol | - | WP_006397105.1 | -
PPD2CSPp spontaneous cyclization reaction | 6-Amino-2-oxohexanoate <-> H2O + Delta1-Piperideine-2-carboxylate | cytosol | - | - | -
L PipecolateNADP 2 oxidoreductase | H+ + Nicotinamide adenine dinucleotide phosphate - reduced + Delta1-Piperideine-2-carboxylate -> Nicotinamide adenine dinucleotide phosphate + L-Pipecolate | cytosol | 1.5.1.21 | WP_059782885.1 | -
L Pipecolateoxygen 1 6 oxidoreductase | O2 + L-Pipecolate -> H+ + Hydrogen peroxide + 2,3,4,5-Tetrahydropyridine-2-carboxylate | cytosol | 1.5.3.7 | - | -
AAPSAS | H+ + H2O + 2,3,4,5-Tetrahydropyridine-2-carboxylate <-> L 2 Aminoadipate 6 semialdehyde | cytosol | 1.2.1.31, 1.4.1.18 | - | -
L-aminoadipate-semialdehyde dehydrogenase (NADH) | H2O + Nicotinamide adenine dinucleotide + L 2 Aminoadipate 6 semialdehyde -> 2 H+ + Nicotinamide adenine dinucleotide - reduced + L 2 Aminoadipate | cytosol | 1.2.1.31 | WP_043280886.1 | -
D Lysinepyruvate aminotransferase | Pyruvate + D-Lysine <-> D-Alanine + 6-Amino-2-oxohexanoate | cytosol | - | WP_006397105.1 | -
Glutarate-semialdehyde:NAD+ oxidoreductase | H2O + Nicotinamide adenine dinucleotide + 5-Oxopentanoate -> 2 H+ + Nicotinamide adenine dinucleotide - reduced + Glutarate | cytosol | 1.2.1.20 | WP_004196460.1 or WP_105794662.1 | -
Glutaryl-CoA synthetase | ATP + Coenzyme A + Glutarate -> ADP + Phosphate + Glutaryl-CoA | cytosol | 6.2.1.6 | - | -
Glutaryl-CoA dehydrogenase (citosol) | Flavin adenine dinucleotide oxidized + H+ + Glutaryl-CoA -> Crotonoyl-CoA + CO2 + Flavin adenine dinucleotide reduced | cytosol | 1.3.99.7 | WP_006401553.1 | -
Lysine racemase | L-Lysine <-> D-Lysine | cytosol | 5.1.1.9 | - | -
2 Oxoadipatelipoamde 2 oxidoreductase decarboxylating and acceptor succinylating | H+ + 2 Oxoadipate + Lipoamide -> CO2 + S-Glutaryldihydrolipoamide | cytosol | 1.2.4.2 | WP_206381083.1 | -
Glutaryl CoAdihydrolipoamide S succinyltransferase | Coenzyme A + S-Glutaryldihydrolipoamide -> Dihydrolipoamide + Glutaryl-CoA | cytosol | 2.3.1.61 | WP_006414736.1 | -

Genes: WP_059782885.1, WP_043280886.1, WP_060098773.1, WP_006397105.1, WP_006414736.1, WP_006401553.1, WP_206381083.1, WP_004196460.1, WP_105794662.1

Subsystem: Lysine metabolism